Generic genome-scale metabolic model of Homo sapiens (lalith747/se23ucab012-imat-metabolic-pipeline): Cholesterol biosynthesis 3 (Kandustch-Russell pathway)
Organism: Homo sapiens
16 reactions and 9 genes.

reaction | equation | compartment | EC | gene rule | PMID
lanosterol delta24-reductase | H+ + lanosterol + NADPH -> 24,25-dihydrolanosterol + NADP+ | cytosol | 1.3.1.72 | DHCR24 | -
cytochrome P450 (24,25-dihydrolanosterol) | 24,25-dihydrolanosterol + H+ + NADPH + O2 -> 4,4-dimethyl-14alpha-hydroxymethyl-5alpha-cholesta-8-en-3beta-ol + H2O + NADP+ | cytosol | 1.14.14.154 | CYP51A1 | -
cytochrome P450 | 4,4-dimethyl-14alpha-hydroxymethyl-5alpha-cholesta-8-en-3beta-ol + H+ + NADPH + O2 -> 4,4-dimethyl-14alpha-formyl-5alpha-cholesta-8-en-3beta-ol + 2 H2O + NADP+ | cytosol | 1.14.14.154 | CYP51A1 | -
cytochrome P450 (4,4-dimethyl-14alpha-formyl-5alpha-cholesta-8-en-3beta-ol) | 4,4-dimethyl-14alpha-formyl-5alpha-cholesta-8-en-3beta-ol + NADPH + O2 -> formate + H2O + NADP+ + 4,4-dimethyl-5alpha-cholesta-8,14-dien-3beta-ol | cytosol | 1.14.14.154 | CYP51A1 | -
Delta(14)-sterol reductase (4,4-dimethyl-5alpha-cholesta-8,14-dien-3-beta-ol) | H+ + NADPH + 4,4-dimethyl-5alpha-cholesta-8,14-dien-3beta-ol -> 4,4-dimethyl-5alpha-cholesta-8-en-3-beta-ol + NADP+ | cytosol | 1.3.1.70 | LBR or TM7SF2 | 11111101
4alpha-methylsterol monooxygenase (4,4-dimethyl-5alpha-cholesta-8-en-3-beta-ol) | 4,4-dimethyl-5alpha-cholesta-8-en-3-beta-ol + H+ + NADPH + O2 -> 4alpha-hydroxymethyl-4beta-methyl-5alpha-cholesta-8-en-3beta-ol + H2O + NADP+ | cytosol | 1.14.18.9 | MSMO1 or FAXDC2 | -
4alpha-methylsterol monooxygenase | 4alpha-hydroxymethyl-4beta-methyl-5alpha-cholesta-8-en-3beta-ol + H+ + NADPH + O2 -> 4alpha-formyl-4beta-methyl-5alpha-cholesta-8-en-3beta-ol + 2 H2O + NADP+ | cytosol | 1.14.18.9 | MSMO1 or FAXDC2 | -
4alpha-methylsterol monooxygenase | 4alpha-formyl-4beta-methyl-5alpha-cholesta-8-en-3beta-ol + H+ + NADPH + O2 -> 4alpha-carboxy-4beta-methyl-5alpha-cholesta-8-en-3beta-ol + H2O + NADP+ | cytosol | 1.14.18.9 | MSMO1 or FAXDC2 | -
NAD(P) dependent steroid dehydrogenase-like | 4alpha-carboxy-4beta-methyl-5alpha-cholesta-8-en-3beta-ol + NADP+ -> 4alpha-methyl-5alpha-cholesta-8-en-3-one + CO2 + H+ + NADPH | cytosol | 1.1.1.170 | NSDHL | -
hydroxysteroid 17-beta dehydrogenase (4alpha-methyl-5alpha-cholesta-8-en-3-one) | 4alpha-methyl-5alpha-cholesta-8-en-3-one + H+ + NADPH -> 4alpha-methyl-cholesta-8-enol + NADP+ | cytosol | 1.1.1.270 | HSD17B7 | -
4alpha-methylsterol monooxygenase (4alpha-methyl-cholesta-8-enol) | 4alpha-methyl-cholesta-8-enol + H+ + NADPH + O2 -> 4alpha-hydroxymethyl-5alpha-cholesta-8-en-3beta-ol + H2O + NADP+ | cytosol | 1.14.18.9 | MSMO1 or FAXDC2 | -
4alpha-methylsterol monooxygenase | 4alpha-hydroxymethyl-5alpha-cholesta-8-en-3beta-ol + H+ + NADPH + O2 -> 4alpha-formyl-5alpha-cholesta-8-en-3beta-ol + 2 H2O + NADP+ | cytosol | 1.14.18.9 | MSMO1 or FAXDC2 | -
4alpha-methylsterol monooxygenase (4alpha-formyl-5alpha-cholesta-8-en-3beta-ol) | 4alpha-formyl-5alpha-cholesta-8-en-3beta-ol + H+ + NADPH + O2 -> 4alpha-carboxy-5alpha-cholesta-8-en-3beta-ol + H2O + NADP+ | cytosol | 1.14.18.9 | MSMO1 or FAXDC2 | -
NAD(P) dependent steroid dehydrogenase-like | 4alpha-carboxy-5alpha-cholesta-8-en-3beta-ol + NADP+ -> 5alpha-cholesta-8-en-3-one + CO2 + H+ + NADPH | cytosol | 1.1.1.170 | NSDHL | -
hydroxysteroid 17-beta dehydrogenase (5alpha-cholesta-8-en-3-one) | 5alpha-cholesta-8-en-3-one + H+ + NADPH -> cholestenol + NADP+ | cytosol | 1.1.1.270 | HSD17B7 | -
5alpha-Cholest-7-en-3beta-ol delta7-delta8-isomerase | cholestenol -> lathosterol | cytosol | 5.3.3.5 | EBP | 11111101, 12133002, 4475632, 5810070

Genes: DHCR24, CYP51A1, LBR, TM7SF2, MSMO1, FAXDC2, NSDHL, HSD17B7, EBP